One subsystem of Generated by homology with MetaCyc database (JunGeng/Microbiota-D3), a genome-scale metabolic model of Bacteroides fragilis YCH46: 3 reactions and 3 genes.

1. enolase;phosphoglycerate enolase;phosphopyruvate hydratase, EC 4.2.1.11
   2-phospho-D-glycerate <-> phosphoenolpyruvate + H2O  (system)
   Genes: YP_098472.1

2. pyruvate kinase, EC 2.7.1.40
   ADP + phosphoenolpyruvate + H+ -> ATP + pyruvate  (system)
   Genes: YP_101753.1

3. pyruvate synthase;pyruvate:ferredoxin oxidoreductase;pyruvate ferredoxin oxidoreductase;pyruvate-ferredoxin oxidoreductase, EC 1.2.7.1
   CoA + 2 Oxidized-ferredoxins + pyruvate <-> acetyl-CoA + CO2 + H+ + 2 Reduced-ferredoxins  (system)
   Genes: YP_100610.1

Genes: YP_100610.1, YP_098472.1, YP_101753.1

Subsystem: Entner-Doudoroff pathway II (non-phosphorylative)